adeninyl adenosylcobamide biosynthesis from adenosylcobinamide-GDP in Diaphorobacter nitroreducens
Subsystem of Diaphorobacter-nitroreducens (paromita98/RECONSTRUCTION-OF-GENOME-SCALE-METABOLIC-MODEL), a genome-scale metabolic model of Diaphorobacter nitroreducens. It holds 6 reactions and 1 gene.

reaction | equation | compartment | EC | gene rule | PMID
rxn02897_c0: Nicotinate-nucleotide:dimethylbenzimidazole phospho-D-ribosyltransferase | Nicotinate ribonucleotide + Dimethylbenzimidazole <=> H+ + Niacin + alpha-Ribazole 5'-phosphate | cytosol | 2.4.2.21 | NZ_CP016278_1_244874_245872 | -
rxn03150_c0: alpha-ribazole 5-phosphate phosphatase | H2O + alpha-Ribazole 5'-phosphate => Phosphate + alpha-Ribazole | cytosol | 3.1.3.73 | - | -
rxn03538_c0: Adenosylcobalamin 5'-phosphate synthase | alpha-Ribazole + Adenosylcobinamide-GDP <=> H+ + GMP + Calomide | cytosol | 2.7.8.26 | - | -
rxn10582_c0: Nicotinate-nucleotide 5-hydroxybenzimidazole phosphoribosyltransferase | Nicotinate ribonucleotide + 5-hydroxybenzimidazole => H+ + Niacin + N1-(5-Phospho-alpha-D-ribosyl)-5-hydroxybenzimidazole | cytosol | 2.4.2.21 | NZ_CP016278_1_244874_245872 | -
rxn46006_c0: adenosylcobinamide-GDP ribazoletransferase | Adenosylcobinamide-GDP + N1-(5-Phospho-alpha-D-ribosyl)-5-hydroxybenzimidazole => H+ + GMP + Coalpha-[alpha-(5-hydroxybenzimidazolyl)]-Cobeta-adenosylcobamide 5'-phosphate | cytosol | 2.7.8.26 | - | -
rxn48494_c0: adenosylcobalamin/?-ribazole phosphatase | H2O + Coalpha-[alpha-(5-hydroxybenzimidazolyl)]-Cobeta-adenosylcobamide 5'-phosphate => Phosphate + Coalpha-[alpha-(5-hydroxybenzimidazolyl)]-Cobeta-adenosylcobamide | cytosol | 3.1.3.73 | - | -